Pyruvate metabolism in an organism or community that the file does not name
Subsystem of SRR9220042.asm1 (Gibbons-Lab/2021_microbiome_course_data), a genome-scale metabolic model of an organism or community that the file does not name. It holds 20 reactions and 46 genes.
The model file names no subsystems; reactions are grouped by the subsystem or pathway that their identifiers have in BiGG, VMH, KEGG or MetaCyc, so a group may be only a fragment of its pathway.

- Acetate + ATP <=> Acetyl-adenylate + Diphosphate in the cytosol. AADb, encoded by k141_45_135.
- Acetyl-adenylate + CoA <=> Acetyl-CoA + AMP in the cytosol. AADa, encoded by k141_45_135.
- Acetaldehyde + CoA + NAD+ <=> Acetyl-CoA + H+ + NADH in the cytosol. Acetaldehyde dehydrogenase (acetylating) (EC 1.2.1.10), encoded by k141_121_23 or k141_168_10 or k141_296_43 or k141_317_13. Rhea 23288, 23289; KEGG R00228; MetaNetX MNXR95210.
- Acetyl-CoA + Phosphate <=> Acetyl phosphate + CoA in the cytosol. Phosphotransacetylase (EC 2.3.1.8), encoded by k141_135_4 or k141_296_46 or k141_61_21. Rhea 19521, 19522; KEGG R00230; MetaNetX MNXR103319.
- Acetate + ATP <=> Acetyl phosphate + ADP in the cytosol. Acetate kinase (EC 2.7.2.1, 2.7.2.15), encoded by k141_138_9 or k141_177_31 or k141_267_20 or k141_61_20. Rhea 11352, 11353; KEGG R00315; MetaNetX MNXR95269.
- Acetate + Succinyl-CoA <=> Acetyl-CoA + Succinate in the cytosol. Succinyl-CoA:acetate CoA transferase (EC 2.8.3.18), encoded by k141_51_4. Rhea 35711, 35712; KEGG R10343; MetaNetX MNXR104636.
- Hydroxy ethyl Thiamin diphosphate + Lipoamide <=> S-Acetyldihydrolipoamide + Thiamine diphosphate in the cytosol. 2-alpha-Hydroxyethylthiamine diphosphate lipoamide, encoded by k141_293_23.
- Acetate + ATP + CoA => Acetyl-CoA + AMP + Diphosphate in the cytosol. Acetyl-CoA synthetase (EC 6.2.1.1), encoded by k141_45_135. Rhea 23176, 23177; KEGG R00235; MetaNetX MNXR95413.
- L-Lactaldehyde + NAD+ <=> H+ + Methylglyoxal + NADH in the cytosol. Alcohol dehydrogenase (L-lactaldehyde) (EC 1.1.1.21, 1.1.1.6, 1.1.1.78), encoded by k141_168_15 or k141_281_28. KEGG R02531, R10715; MetaNetX MNXR95715.
- Acetol cytosol + H+ + NADPH => (S)-Propane-1,2-diol + NADP+ in the cytosol. Aldose reductase (acetol), encoded by k141_121_24 or k141_138_3. MetaNetX MNXR95789.
- FAD + L-Malate => FADH2 + Oxaloacetate in the cytosol. (S)-Malate:(acceptor) oxidoreductase (EC 1.1.5.4), encoded by k141_136_20. Rhea 31291, 31292; KEGG R01257; MetaNetX MNXR97508.
- H+ + Oxaloacetate => CO2 + Pyruvate in the cytosol. Oxaloacetate decarboxylase (EC 1.1.1.38, 1.1.1.40, 4.1.1.3), encoded by k141_135_4 or k141_177_32. Rhea 15641, 15642; KEGG R00217; MetaNetX MNXR102097.
- D-Lactate + NAD+ <=> H+ + NADH + Pyruvate in the cytosol. D-lactate dehydrogenase (EC 1.1.1.28), encoded by k141_194_9 or k141_275_4 or k141_29_46 or k141_39_21. Rhea 16369, 16370; KEGG R00704; MetaNetX MNXR101037.
- CoA + Pyruvate => Acetyl-CoA + Formate in the cytosol. Pyruvate formate lyase (EC 2.3.1.54), encoded by k141_138_15 or k141_40_60 or k141_46_6 or (k141_0_56 and k141_0_57) or (k141_0_56 and k141_138_16) or (k141_138_15 and k141_138_16) or (k141_267_19 and k141_46_7) or (k141_311_113 and k141_311_114) or (k141_40_60 and k141_46_7) or (k141_46_6 and k141_46_7) or (k141_40_60 and k141_46_6 and k141_46_7). Rhea 11844, 11845; KEGG R00212; MetaNetX MNXR102514.
- CoA + Flavodoxin (oxidized) - obsolete + H+ + Pyruvate => Acetyl-CoA + CO2 + Flavodoxin (reduced) - obsolete in the cytosol. Pyruvate flavodoxin oxidoreductase (EC 1.2.7.-, 1.2.7.1), encoded by (k141_275_7 and k141_288_38) or (k141_275_7 and k141_51_30). KEGG R10866; MetaNetX MNXR102515.
- Reduced glutathione + D-Lactaldehyde + NAD+ <=> H+ + (R)-S-Lactoylglutathione + NADH in the cytosol. D-Lactaldehyde NAD+ oxidoreductase (glutathione-formylating), encoded by k141_168_15. KEGG R03082; MetaNetX MNXR101009.
- 2 Ferricytochrome c C42H52FeN8O6S2 + L-Lactate => 2 Ferrocytochrome c C42H53FeN8O6S2 + Pyruvate in the cytosol. L LACD, encoded by k141_310_58. MetaNetX MNXR101095.
- ATP [cytosol] + H2O [cytosol] + Sodium [cytosol] => ADP [cytosol] + H+ [cytosol] + Sodium [extracellular space] + Phosphate [cytosol]. Sodium transport out via ABC system (EC 3.6.3.15, 3.6.3.7), encoded by k141_301_152. Rhea 14633, 14634; MetaNetX MNXR101802.
- Acetaldehyde + H+ + NADH <=> Ethanol + NAD+ in the cytosol. Alcohol dehydrogenase  reverse rxn  acetaldehyde   ethanol (EC 1.1.1.1, 1.1.1.71), encoded by k141_118_28 or k141_150_22 or k141_156_10 or k141_168_15 or k141_246_13 or k141_40_24 or k141_62_22. Rhea 25290, 25291; KEGG R00754; MetaNetX MNXR95725.
- Ethanol + NAD+ <=> Acetaldehyde + H+ + NADH in the cytosol. Alcohol dehydrogenase (ethanol) (EC 1.1.1.1, 1.1.1.71), encoded by k141_118_28 or k141_138_3 or k141_156_10 or k141_168_15 or k141_296_41 or k141_317_13. Rhea 25290, 25291; KEGG R00754; MetaNetX MNXR95725.

Genes: k141_45_135, k141_121_23, k141_168_10, k141_296_43, k141_317_13, k141_138_9, k141_177_31, k141_267_20, k141_61_20, k141_293_23, k141_168_15, k141_281_28, k141_118_28, k141_150_22, k141_156_10, k141_246_13, k141_40_24, k141_62_22, k141_138_3, k141_296_41, k141_121_24, k141_136_20, k141_194_9, k141_275_4, k141_29_46, k141_39_21, k141_310_58, k141_301_152, k141_135_4, k141_177_32, k141_138_15, k141_40_60, k141_46_6, k141_0_56, k141_0_57, k141_138_16, k141_267_19, k141_46_7, k141_311_113, k141_311_114, k141_275_7, k141_288_38, k141_51_30, k141_296_46, k141_61_21, k141_51_4